# Phosphotransferase system (PTS) - Lacticaseibacillus paracasei subsp. paracasei
KEGG pathway lpap02060
Organism: Lacticaseibacillus paracasei subsp. paracasei (Prokaryotes > Bacteria > Bacilli > Lacticaseibacillus)
The steps and any description are KEGG's general ones. This genome's genes are matched to them by orthology.
Class: Environmental Information Processing > Membrane transport

The phosphoenolpyruvate (PEP)-dependent phosphotransferase system (PTS) is a major mechanism used by bacteria for uptake of carbohydrates, particularly hexoses, hexitols, and disaccharides, where the source of energy is from PEP. The PTS consists of two general components, enzyme I (EI) and histidine phosphocarrier protein (HPr), and of membrane-bound sugar specific permeases (enzymes II). Each enzyme II (EII) complex consists of one or two hydrophobic integral membrane domains (domains C and D) and two hydrophilic domains (domains A and B). EII complexes may exist as distinct proteins or as a single multidomain protein. The PTS catalyzes the uptake of carbohydrates and their conversion into their respective phosphoesters during transport. There are four successive phosphoryl transfers in the PTS. Initial autophosphorylation of EI, using PEP as a substrate, is followed by transfer of the phosphoryl group from EI to HPr. EIIA catalyzes the self-phosphoryl transfer from HPr after which the phosphoryl group is transferred to histidine or cysteine residues of EIIB. The sugar is transported through the membrane-bound EIIC and is phosphorylated by the appropriate sugar-specific EIIB.

Interactions and regulation (reference wiring, genes placed by orthology)
* LBPC_1678 [ptsI] activates LBPC_1679 [ptsH] by phosphorylation.
* LBPC_1679 [ptsH] activates LBPC_0484 [crr], the complex of LBPC_2658 [malX]/LBPC_0486 [malX] + LBPC_0484 [crr], LBPC_2036 [scrA]/LBPC_0097 [scrA], LBPC_0545 [bglF]/LBPC_1033 [bglF]/LBPC_2123 [bglF], the complex of LBPC_0582 [lacE] + LBPC_0584 [lacF], the complex of LBPC_0259 [celB] group (LBPC_0259 [celB], LBPC_0290 [celB], LBPC_0415 [celB], LBPC_2020 [celB], LBPC_1697 [celB], LBPC_2761 [celB], LBPC_2620 [celB]) + LBPC_0291 [celA] group (LBPC_0291 [celA], LBPC_0416 [celA], LBPC_1699 [celA], LBPC_2178 [celA], LBPC_2613 [celA], LBPC_2763 [celA]) + LBPC_1013 [celC] group (LBPC_1013 [celC], LBPC_0292 [celC], LBPC_0414 [celC], LBPC_2017 [celC], LBPC_1698 [celC], LBPC_2612 [celC], LBPC_2764 [celC]), LBPC_2826 [cmtB]/LBPC_0350 [mtlA]/LBPC_2828 [mtlA], the complex of LBPC_0283 [manZ] group (LBPC_0283 [manZ], LBPC_0373 [manZ], LBPC_2722 [manZ], LBPC_2773 [manZ]) + LBPC_0282 [manY] group (LBPC_0282 [manY], LBPC_0335 [manY], LBPC_0372 [manY], LBPC_2723 [manY], LBPC_2774 [manY]) + LBPC_0284 [manXa]/LBPC_2775 [manX]/LBPC_2721 [manX], the complex of LBPC_2639 [agaV] + LBPC_2637 [agaE] + LBPC_2638 [agaW] + LBPC_0333 [agaF]/LBPC_2636 [agaF], LBPC_0333 [agaF]/LBPC_2636 [agaF], the complex of LBPC_2677 [srlE] + LBPC_0849 [srlB]/LBPC_2676 [srlB] + LBPC_2678 [srlA], the complex of LBPC_2608 [gatB] + LBPC_2607 [gatC]/LBPC_2624 [gatC] + LBPC_2609 [gatA]/LBPC_2626 [gatA]/LBPC_2545 [gatA], the complex of LBPC_0327 [ulaA]/LBPC_2689 [ulaA] + LBPC_2690 [ulaC] + LBPC_0326 [ulaB]/LBPC_2688 [ulaB], LBPC_0375 [gfrA] and the complex of LBPC_0593 [gatB] + LBPC_0594 [gatC] + LBPC_0592 [gatA] by phosphorylation.
* LBPC_0484 [crr] is linked to D-Glucose 6-phosphate (relation type not given).
* The complex of LBPC_0283 [manZ] group + LBPC_0282 [manY] group + LBPC_0284 [manXa]/LBPC_2775 [manX]/LBPC_2721 [manX] is linked to D-Mannose 6-phosphate (relation type not given).
* The complex of LBPC_2658 [malX]/LBPC_0486 [malX] + LBPC_0484 [crr] is linked to Maltose 6'-phosphate/D-Glucose 6-phosphate (relation type not given).
* LBPC_0375 [gfrA] is linked to Fructoselysine 6-phosphate/Glucoselysine-6-phosphate (relation type not given).
* LBPC_0545 [bglF]/LBPC_1033 [bglF]/LBPC_2123 [bglF] is linked to Arbutin 6-phosphate/Salicin 6-phosphate (relation type not given).
* LBPC_2036 [scrA]/LBPC_0097 [scrA] is linked to Sucrose 6-phosphate (relation type not given).
* LBPC_0484 [crr] is linked to Arbutin 6-phosphate/Salicin 6-phosphate/6-Phospho-beta-D-glucosyl-(1,4)-D-glucose (relation type not given).
* LBPC_0333 [agaF]/LBPC_2636 [agaF] is linked to D-Galactosamine 6-phosphate (relation type not given).
* The complex of LBPC_2639 [agaV] + LBPC_2637 [agaE] + LBPC_2638 [agaW] + LBPC_0333 [agaF]/LBPC_2636 [agaF] is linked to N-Acetyl-D-galactosamine 6-phosphate (relation type not given).
* LBPC_0484 [crr] is linked to N-Acetylmuramic acid 6-phosphate (relation type not given).
* LBPC_0484 [crr] is linked to alpha,alpha'-Trehalose 6-phosphate (relation type not given).
* The complex of LBPC_2608 [gatB] + LBPC_2607 [gatC]/LBPC_2624 [gatC] + LBPC_2609 [gatA]/LBPC_2626 [gatA]/LBPC_2545 [gatA] is linked to Galactitol 1-phosphate (relation type not given).
* The complex of LBPC_2677 [srlE] + LBPC_0849 [srlB]/LBPC_2676 [srlB] + LBPC_2678 [srlA] is linked to Sorbitol 6-phosphate (relation type not given).
* LBPC_2826 [cmtB]/LBPC_0350 [mtlA]/LBPC_2828 [mtlA] is linked to D-Mannitol 1-phosphate (relation type not given).
* The complex of LBPC_0582 [lacE] + LBPC_0584 [lacF] is linked to Lactose 6'-phosphate (relation type not given).
* The complex of LBPC_0593 [gatB] + LBPC_0594 [gatC] + LBPC_0592 [gatA] is linked to D-Galactose 6-phosphate (relation type not given).
* The complex of LBPC_0327 [ulaA]/LBPC_2689 [ulaA] + LBPC_2690 [ulaC] + LBPC_0326 [ulaB]/LBPC_2688 [ulaB] is linked to L-Ascorbate 6-phosphate (relation type not given).
* The complex of LBPC_0259 [celB] group + LBPC_0291 [celA] group + LBPC_1013 [celC] group is linked to N,N'-Diacetylchitobiose 6'-phosphate/6-Phospho-beta-D-glucosyl-(1,4)-D-glucose (relation type not given).
* LBPC_1679 [ptsH] activates LBPC_1271 [fruA] by phosphorylation.
* D-Glucose is linked to LBPC_0484 [crr] (relation type not given).
* D-Mannose is linked to the complex of LBPC_0283 [manZ] group + LBPC_0282 [manY] group + LBPC_0284 [manXa]/LBPC_2775 [manX]/LBPC_2721 [manX] (relation type not given).
* LBPC_1272 [fruK] is linked to beta-D-Fructose 1,6-bisphosphate (relation type not given).
* Maltose/D-Glucose is linked to the complex of LBPC_2658 [malX]/LBPC_0486 [malX] + LBPC_0484 [crr] (relation type not given).
* Fructoselysine/Glucoselysine is linked to LBPC_0375 [gfrA] (relation type not given).
* Sucrose is linked to LBPC_2036 [scrA]/LBPC_0097 [scrA] (relation type not given).
* Arbutin/Salicin is linked to LBPC_0545 [bglF]/LBPC_1033 [bglF]/LBPC_2123 [bglF] (relation type not given).
* Arbutin/Salicin/Cellobiose is linked to LBPC_0484 [crr] (relation type not given).
* N-Acetyl-D-galactosamine is linked to the complex of LBPC_2639 [agaV] + LBPC_2637 [agaE] + LBPC_2638 [agaW] + LBPC_0333 [agaF]/LBPC_2636 [agaF] (relation type not given).
* D-Galactosamine is linked to LBPC_0333 [agaF]/LBPC_2636 [agaF] (relation type not given).
* alpha,alpha-Trehalose is linked to LBPC_0484 [crr] (relation type not given).
* N-Acetylmuramate is linked to LBPC_0484 [crr] (relation type not given).
* D-Sorbitol is linked to the complex of LBPC_2677 [srlE] + LBPC_0849 [srlB]/LBPC_2676 [srlB] + LBPC_2678 [srlA] (relation type not given).
* Galactitol is linked to the complex of LBPC_2608 [gatB] + LBPC_2607 [gatC]/LBPC_2624 [gatC] + LBPC_2609 [gatA]/LBPC_2626 [gatA]/LBPC_2545 [gatA] (relation type not given).
* Lactose is linked to the complex of LBPC_0582 [lacE] + LBPC_0584 [lacF] (relation type not given).
* Mannitol is linked to LBPC_2826 [cmtB]/LBPC_0350 [mtlA]/LBPC_2828 [mtlA] (relation type not given).
* Ascorbate is linked to the complex of LBPC_0327 [ulaA]/LBPC_2689 [ulaA] + LBPC_2690 [ulaC] + LBPC_0326 [ulaB]/LBPC_2688 [ulaB] (relation type not given).
* D-Galactose is linked to the complex of LBPC_0593 [gatB] + LBPC_0594 [gatC] + LBPC_0592 [gatA] (relation type not given).
* Cellobiose/Chitobiose is linked to the complex of LBPC_0259 [celB] group + LBPC_0291 [celA] group + LBPC_1013 [celC] group (relation type not given).

Genes
* LBPC_1678: PTS system enzyme I [K08483; EC 2.7.3.9]
* LBPC_1679: phosphocarrier protein HPr [K02784]
* LBPC_0484: PTS system component [K02777; EC 2.7.1.-]
* LBPC_2658: PTS system glucose/maltose-specific IIBC components [K02791; EC 2.7.1.199, 2.7.1.208]
* LBPC_0486: PTS system component [K02791; EC 2.7.1.199, 2.7.1.208]
* LBPC_2036: PTS system sucrose-specific IIAB components [K02810; EC 2.7.1.211]
* LBPC_0097: PTS system sucrose-specific IIABC components [K02810; EC 2.7.1.211]
* LBPC_0545: PTS system beta-glucoside-specific IIABC components [K02757; EC 2.7.1.-]
* LBPC_1033: PTS system beta-glucoside-specific IIABC components [K02757; EC 2.7.1.-]
* LBPC_2123: PTS system beta-glucoside-specific IIABC components [K02757; EC 2.7.1.-]
* LBPC_2826: PTS system mannitol-specific IIA component [K02798; EC 2.7.1.197]
* LBPC_0350: PTS system mannitol-specific IIABC components [K02800; EC 2.7.1.197]
* LBPC_2828: PTS system mannitol-specific IIBC components [K02800; EC 2.7.1.197]
* LBPC_0584: PTS system lactose-specific IIA component [K02786; EC 2.7.1.207]
* LBPC_0582: PTS system lactose-specific IIBC components [K02788; EC 2.7.1.207]
* LBPC_1013: PTS system cellobiose-specific IIA component [K02759; EC 2.7.1.196, 2.7.1.205]
* LBPC_0292: PTS system IIA component [K02759; EC 2.7.1.196, 2.7.1.205]
* LBPC_0414: PTS system cellobiose-specific IIA component [K02759; EC 2.7.1.196, 2.7.1.205]
* LBPC_2017: PTS system cellobiose-specific IIA component [K02759; EC 2.7.1.196, 2.7.1.205]
* LBPC_1698: PTS system cellobiose-specific IIA component [K02759; EC 2.7.1.196, 2.7.1.205]
* LBPC_2612: PTS system cellobiose-specific IIA component [K02759; EC 2.7.1.196, 2.7.1.205]
* LBPC_2764: PTS system cellobiose-specific IIA component [K02759; EC 2.7.1.196, 2.7.1.205]
* LBPC_0291: PTS system IIB component [K02760; EC 2.7.1.196, 2.7.1.205]
* LBPC_0416: PTS system cellobiose-specific IIB component [K02760; EC 2.7.1.196, 2.7.1.205]
* LBPC_1699: PTS system cellobiose-specific IIB component [K02760; EC 2.7.1.196, 2.7.1.205]
* LBPC_2178: PTS system cellobiose-specific IIB component [K02760; EC 2.7.1.196, 2.7.1.205]
* LBPC_2613: PTS system cellobiose-specific IIB component [K02760; EC 2.7.1.196, 2.7.1.205]
* LBPC_2763: PTS system cellobiose-specific IIB component [K02760; EC 2.7.1.196, 2.7.1.205]
* LBPC_0259: PTS system cellobiose-specific IIC component [K02761]
* LBPC_0290: PTS system IIC component [K02761]
* LBPC_0415: PTS system cellobiose-specific IIC component [K02761]
* LBPC_2020: PTS system cellobiose-specific IIC component [K02761]
* LBPC_1697: PTS system cellobiose-specific IIC component [K02761]
* LBPC_2761: PTS system cellobiose-specific IIC component [K02761]
* LBPC_2620: putative PTS system cellobiose-specific IIC component [K02761]
* LBPC_0284: PTS system IIA component [K02793; EC 2.7.1.191]
* LBPC_2775: PTS system mannose/fructose/sorbose-specific IIAB components [K02794; EC 2.7.1.191]
* LBPC_2721: PTS system mannose/fructose/sorbose-specific IIB component [K02794; EC 2.7.1.191]
* LBPC_0282: PTS system IIC component [K02795]
* LBPC_0335: PTS system mannose/fructose/sorbose-specific IIC component [K02795]
* LBPC_0372: PTS system mannose/fructose-specific IIC component [K02795]
* LBPC_2723: PTS system mannose/fructose/sorbose-specific IIC component [K02795]
* LBPC_2774: PTS system mannose/fructose/sorbose-specific IIC component [K02795]
* LBPC_0283: PTS system IID component [K02796]
* LBPC_0373: PTS system mannose/fructose-specific IID component [K02796]
* LBPC_2722: PTS system mannose/fructose/sorbose-specific IID component [K02796]
* LBPC_2773: PTS system mannose/fructose/sorbose-specific IID component [K02796]
* LBPC_0375: PTS system mannose/fructose-specific IIA component [K19506; EC 2.7.1.-]
* LBPC_0333: PTS system mannose/fructose/sorbose-specific IIA component [K02744; EC 2.7.1.-]
* LBPC_2636: truncated PTS system IIA component [K02744; EC 2.7.1.-]
* LBPC_2639: PTS system IIB component [K02745; EC 2.7.1.-]
* LBPC_2638: PTS system IIC component [K02746]
* LBPC_2637: PTS system IID component [K02747]
* LBPC_0849: putative PTS system glucitol/sorbitol-specific IIA component [K02781; EC 2.7.1.198]
* LBPC_2676: PTS system sorbitol-specific IIA component [K02781; EC 2.7.1.198]
* LBPC_2677: PTS system sorbitol-specific IIB component [K02782; EC 2.7.1.198]
* LBPC_2678: PTS system sorbitol-specific IIC component [K02783]
* LBPC_2609: putative PTS system galactitol-specific IIA component [K02773; EC 2.7.1.200]
* LBPC_2626: PTS system galactitol-specific IIA component [K02773; EC 2.7.1.200]
* LBPC_2545: putative PTS system IIA component [K02773; EC 2.7.1.200]
* LBPC_2608: putative PTS system galactitol-specific IIB component [K02774; EC 2.7.1.200]
* LBPC_2607: putative PTS system galactitol-specific IIC component [K02775]
* LBPC_2624: PTS system galactitol-specific IIC component [K02775]
* LBPC_0592: PTS system galactose-specific IIA component [K20112; EC 2.7.1.204]
* LBPC_0593: PTS system galactose-specific IIB component [K20113; EC 2.7.1.204]
* LBPC_0594: PTS system galactose-specific IIC component [K20114]
* LBPC_2690: PTS system IIA component [K02821; EC 2.7.1.194]
* LBPC_0326: PTS system IIB component [K02822; EC 2.7.1.194]
* LBPC_2688: PTS system IIB component [K02822; EC 2.7.1.194]
* LBPC_0327: PTS system IIC component [K03475]
* LBPC_2689: PTS system IIC component [K03475]
* LBPC_1271: PTS system fructose-specific IIABC components [K02770; EC 2.7.1.202]
* LBPC_1272: 1-phosphofructokinase [K00882; EC 2.7.1.56]
